KBase model GCF_001941825.1: Histidine metabolism
Organism: Massilia putida
16 reactions and 29 genes.
The model file names no subsystems; reactions are grouped by the subsystem or pathway that their identifiers have in BiGG, VMH, KEGG or MetaCyc, so a group may be only a fragment of its pathway.

- 2-Oxoglutarate + L-histidinol-phosphate ⇌ L-Glutamate + imidazole acetol-phosphate in the cytosol. 5-Amino-2-oxopentanoate:2-oxoglutarate aminotransferase (EC 2.6.1.9), encoded by BVG12_RS19095 and BVG12_RS27885. KEGG R03243.
- H2O + N-Formyl-L-glutamate ⇌ L-Glutamate + Formate in the cytosol. N-Formyl-L-glutamate amidohydrolase (EC 3.5.1.68), encoded by BVG12_RS16705. KEGG R00525.
- ATP + PRPP → PPi + H+ + Phosphoribosyl-ATP in the cytosol. 1-(5-phospho-D-ribosyl)-ATP:diphosphate phospho-alpha-D-ribosyl-transferase (EC 2.4.2.17), encoded by BVG12_RS19110 or BVG12_RS11725. KEGG R01071.
- H2O + Phosphoribosyl-ATP → PPi + 2 H+ + Phosphoribosyl-AMP in the cytosol. Phosphoribosyl-ATP pyrophosphohydrolase (EC 3.6.1.31), encoded by BVG12_RS19070 and BVG12_RS19065. KEGG R04035.
- H2O + Phosphoribosyl-AMP ⇌ phosphoribosylformiminoaicar-phosphate in the cytosol. 1-(5-phospho-D-ribosyl)-AMP 1,6-hydrolase (EC 3.5.4.19), encoded by BVG12_RS19070 and BVG12_RS19065. KEGG R04037.
- H+ + phosphoribosylformiminoaicar-phosphate ⇌ phosphoribulosylformimino-AICAR-phosphate in the cytosol. N-(5'-Phospho-D-ribosylformimino)-5-amino-1- (5''-phospho-D-ribosyl)-4-imidazolecarboxamide ketol-isomerase (EC 5.3.1.16), encoded by BVG12_RS19080. KEGG R04640.
- L-Glutamine + phosphoribulosylformimino-AICAR-phosphate → L-Glutamate + 2 H+ + D-erythro-imidazol-glycerol-phosphate + AICAR in the cytosol. Imidazole-glycerol-3-phosphate synthase (EC 2.4.2.-, 4.1.3.-, 4.3.2.10), encoded by BVG12_RS19085 and BVG12_RS19075. KEGG R04558.
- D-erythro-imidazol-glycerol-phosphate → H2O + imidazole acetol-phosphate in the cytosol. D-erythro-1-(Imidazol-4-yl)glycerol 3-phosphate hydro-lyase (EC 4.2.1.19), encoded by BVG12_RS19090. KEGG R03457.
- H2O + L-histidinol-phosphate → Phosphate + L-Histidinol in the cytosol. L-Histidinol-phosphate phosphohydrolase (EC 3.1.3.15), encoded by BVG12_RS26660 or BVG12_RS15970. KEGG R03013.
- NAD + L-Histidinol ⇌ NADH + H+ + L-Histidinal in the cytosol. L-Histidinol:NAD+ oxidoreductase (EC 1.1.1.23), encoded by BVG12_RS19105. KEGG R03012.
- H2O + NAD + L-Histidinal → NADH + 2 H+ + L-Histidine in the cytosol. L-Histidinal:NAD+ oxidoreductase (EC 1.1.1.23), encoded by BVG12_RS19105. KEGG R01163.
- L-Histidine → NH3 + Urocanate in the cytosol. L-histidine ammonia-lyase (urocanate-forming) (EC 4.3.1.3), encoded by BVG12_RS16710. KEGG R01168.
- H+ + 4-Imidazolone-5-propanoate ⇌ H2O + Urocanate in the cytosol. 4,5-Dihydro-4-oxo-5-imidazolepropanoate hydro-lyase (EC 4.2.1.49), encoded by BVG12_RS16715. KEGG R02914.
- H2O + H+ + 4-Imidazolone-5-propanoate → N-Formimino-L-glutamate in the cytosol. 4-imidazolone-5-propanoate amidohydrolase (EC 3.5.2.7), encoded by BVG12_RS16690. KEGG R02288.
- H2O + N-Formimino-L-glutamate ⇌ NH3 + N-Formyl-L-glutamate in the cytosol. N-Formimino-L-glutamate iminohydrolase (EC 3.5.3.13), encoded by BVG12_RS16700. KEGG R02286.
- H2O + NAD + Imidazole acetaldehyde → NADH + 2 H+ + 4-Imidazoleacetate in the cytosol. Imidazole acetaldehyde:NAD+ oxidoreductase (EC 1.2.1.3), encoded by BVG12_RS23500 and BVG12_RS01515 and BVG12_RS25335 and BVG12_RS17300 and BVG12_RS06795 and BVG12_RS01880 and BVG12_RS09620 and BVG12_RS00660 and BVG12_RS01700 and BVG12_RS23575 and BVG12_RS12340. KEGG R04065.